AGORA2 Clostridium clostridioforme 2 1 49FAA: Arginine and proline metabolism
Organism: Clostridium clostridioforme 2 1 49FAA
29 reactions and 65 genes.

reaction | equation | compartment | EC | gene rule | PMID
1-Pyrroline-4-hydroxy-2-carboxylate aminohydrolase (decyclizing) | 1-Pyrroline-4-hydroxy-2-carboxylate + Water + proton <-> 2,5-Dioxopentanoate + Ammonium | cytosol | 3.5.4.22 | HMPREF9467_RS11120 | -
trans-4-Hydroxy-L-proline 2-epimerase | trans-4-hydroxy-L-proline <-> cis-4-Hydroxy-D-proline | cytosol | 5.1.1.8 | WP_002586158.1 or WP_002585905.1 or WP_003526529.1 or WP_002588580.1 | -
5-Aminopentanoate:lipoate oxidoreductase (cyclizing) | 5-Aminopentanoate + Lipoate <-> dihydrolipoate + proton + D-proline | cytosol | 1.4.1.12, 1.21.4.1 | WP_003525383.1 | -
5-deoxyadenosine nuclosidase | 5-Deoxyadenosine + Water -> 5-deoxyribose + Adenine | cytosol | - | - | -
acetylornithine transaminase | N(2)-acetyl-L-ornithine + 2-Oxoglutarate <-> 2-acetamido-5-oxopentanoate + L-glutamate | cytosol | 2.6.1.11 | 742735.4.3986_7.peg | -
2,5-Diaminopentanoate:2-oxoglutarate aminotransferase | 2-Oxoglutarate + Ornithine <-> 5-amino-2-oxopentanoic acid + L-glutamate | cytosol | - | WP_002593598.1 | -
glutamate 5-kinase | ATP + L-glutamate -> ADP + L-Glutamate 5-phosphate | cytosol | 2.7.2.11 | 742735.4.1074.peg | -
Glutamate-5-semialdehyde dehydrogenase, reversible | L-Glutamate 5-phosphate + proton + Nicotinamide adenine dinucleotide phosphate - reduced <-> L-Glutamate 5-semialdehyde + Nicotinamide adenine dinucleotide phosphate + hydrogenphosphate | cytosol | 1.2.1.41 | 742735.4.1076.peg | -
ornithine transacetylase | N(2)-acetyl-L-ornithine + L-glutamate <-> N-acetyl-L-glutamate(2-) + Ornithine | cytosol | 2.3.1.35 | 742735.4.123_17.peg or 742735.4.2861_17.peg or 742735.4.292_17.peg or 742735.4.4330_17.peg or 742735.4.4332_17.peg or 742735.4.585_17.peg | -
acetylglutamate kinase | N-acetyl-L-glutamate(2-) + ATP -> N-acetyl-L-gamma-glutamyl phosphate(3-) + ADP | cytosol | 2.7.2.8 | 742735.4.3987_2.peg or 742735.4.3988_19_1.peg | -
L-Arginine:glycine amidinotransferase | 4-Aminobutanoate + L-arginine <-> 4-Guanidinobutanoate + Ornithine | cytosol | - | HMPREF9467_RS10610 or HMPREF9467_RS12880 or WP_002586192.1 | -
arginine decarboxylase | L-arginine + proton -> agmatinium(2+) + Carbon dioxide | cytosol | 4.1.1.19 | HMPREF9467_RS21745 | -
Agmantine deiminase | agmatinium(2+) + Water -> N-Carbamoylputrescine + Ammonium | cytosol | 3.5.3.12 | WP_038292617.1 or HMPREF9467_RS08875 | -
agmatinase | agmatinium(2+) + Water -> Putrescine + Urea | cytosol | 3.5.3.11 | WP_002593245.1 | -
Spermidine:putrescine 4-aminobutyltransferase | Putrescine + Spermidine <-> trimethylenediaminium + Homospermidine | cytosol | - | WP_003526646.1 or WP_002583458.1 or WP_002585061.1 | -
urease | Water + 2 proton + Urea -> Carbon dioxide + 2 Ammonium | cytosol | 3.5.1.5 | - | -
Arginine racemase | L-arginine <-> D-arginine | cytosol | - | WP_002586636.1 | -
Carbamate kinase | ATP + Carbon dioxide + Ammonium -> ADP + Carbamoyl phosphate + 2 proton | cytosol | - | HMPREF9467_RS11160 or WP_002594566.1 or HMPREF9467_RS00510 or WP_002584669.1 or WP_002586300.1 or HMPREF9467_RS08880 | -
N-acetylornithine carbamoyltransferase | N(2)-acetyl-L-ornithine + Carbamoyl phosphate -> N-Acetyl-L-citrulline + hydrogenphosphate | cytosol | 2.1.3.9 | WP_002586745.1 or WP_002583902.1 or WP_002584370.1 or WP_002583903.1 or WP_003524339.1 or WP_002584369.1 or WP_002588315.1 or WP_002586746.1 or WP_003523867.1 or HMPREF9467_RS19065 or WP_002586100.1 | -
Creatinine iminohydrolase | creatinine + Water + proton <-> N-Methylhydantoin + Ammonium | cytosol | - | HMPREF9467_RS11110 | -
L-Erythro-4-Hydroxyglutamate:2-Oxoglutarate Aminotransferase | 2-Oxoglutarate + erythro-4-hydroxy-L-glutamate(1-) -> 4-hydroxy-2-oxoglutarate(2-) + L-glutamate | cytosol | 2.6.1.1 | HMPREF9467_RS14750 or HMPREF9467_RS03345 or HMPREF9467_RS14945 or WP_002588210.1 or HMPREF9467_RS25640 or HMPREF9467_RS21135 or HMPREF9467_RS25185 or WP_002583836.1 | -
2-dehydro-3-deoxy-phosphogluconate aldolase | 4-hydroxy-2-oxoglutarate(2-) <-> glyoxylate + Pyruvate | cytosol | 4.1.2.14 | (HMPREF9467_RS16405 and HMPREF9467_RS16405) or HMPREF9467_RS16405 | -
gamma-glutamyl-gamma aminobutyric acid dehydrogenase | gamma-glutamyl-gamma-butyraldehyde + Water + Nicotinamide adenine dinucleotide phosphate <-> gamma-glutamyl-gamma aminobutyric acid + 2 proton + Nicotinamide adenine dinucleotide phosphate - reduced | cytosol | 1.2.1.- | WP_002595653.1 or HMPREF9467_RS18310 | -
Gamma-glutamyl-gamma aminobutyric acid dehydrogenase, NAD | gamma-glutamyl-gamma-butyraldehyde + Water + Nicotinamide adenine dinucleotide <-> gamma-glutamyl-gamma aminobutyric acid + 2 proton + Nicotinamide adenine dinucleotide - reduced | cytosol | 1.2.1.- | WP_002595653.1 or HMPREF9467_RS18310 | -
methylthioadenosine nucleosidase | 5-Methylthioadenosine + Water -> 5-Methylthio-D-ribose + Adenine | cytosol | 3.2.2.16 | (HMPREF9467_RS06965 or HMPREF9467_RS18125) and (HMPREF9467_RS06965 or HMPREF9467_RS18125) | -
5-methylthioribose kinase | 5-Methylthio-D-ribose + ATP -> 5-Methylthio-5-deoxy-D-ribose 1-phosphate + ADP + proton | cytosol | 2.7.1.100 | HMPREF9467_RS06585 or WP_002585389.1 | -
5-Methylthioribose-1-Phosphate Isomerase | 5-Methylthio-5-deoxy-D-ribose 1-phosphate <-> 5-Methylthio-5-deoxy-D-ribulose 1-phosphate | cytosol | 5.3.1.23 | HMPREF9467_RS06590 | -
L-ProlineNADP+ 5-oxidoreductase | Nicotinamide adenine dinucleotide phosphate + L-proline <-> 1-Pyrroline-5-carboxylate + 2 proton + Nicotinamide adenine dinucleotide phosphate - reduced | cytosol | 1.5.1.2 | WP_002586115.1 or HMPREF9467_RS10215 | -
L-ProlineNAD+ 5-Oxidoreductase | Nicotinamide adenine dinucleotide + L-proline -> 1-Pyrroline-5-carboxylate + 2 proton + Nicotinamide adenine dinucleotide - reduced | cytosol | 1.5.1.2, 1.5.99.8 | WP_002586115.1 or HMPREF9467_RS10215 | -

Genes: HMPREF9467_RS11120, WP_002586158.1, WP_002585905.1, WP_003526529.1, WP_002588580.1, WP_003525383.1, 742735.4.3987_2.peg, 742735.4.3988_19_1.peg, WP_002586745.1, WP_002583902.1, WP_002584370.1, WP_002583903.1, WP_003524339.1, WP_002584369.1, WP_002588315.1, WP_002586746.1, WP_003523867.1, HMPREF9467_RS19065, WP_002586100.1, 742735.4.3986_7.peg, WP_038292617.1, HMPREF9467_RS08875, WP_002593245.1, HMPREF9467_RS10610, HMPREF9467_RS12880, WP_002586192.1, HMPREF9467_RS21745, WP_002586636.1, HMPREF9467_RS11160, WP_002594566.1, HMPREF9467_RS00510, WP_002584669.1, WP_002586300.1, HMPREF9467_RS08880, HMPREF9467_RS11110, WP_002593598.1, HMPREF9467_RS16405, HMPREF9467_RS14750, HMPREF9467_RS03345, HMPREF9467_RS14945, WP_002588210.1, HMPREF9467_RS25640, HMPREF9467_RS21135, HMPREF9467_RS25185, WP_002583836.1, 742735.4.1076.peg, WP_002595653.1, HMPREF9467_RS18310, 742735.4.1074.peg, HMPREF9467_RS06965, HMPREF9467_RS18125, HMPREF9467_RS06590, HMPREF9467_RS06585, WP_002585389.1, 742735.4.123_17.peg, 742735.4.2861_17.peg, 742735.4.292_17.peg, 742735.4.4330_17.peg, 742735.4.4332_17.peg, 742735.4.585_17.peg, WP_002586115.1, HMPREF9467_RS10215, WP_003526646.1, WP_002583458.1, WP_002585061.1